One subsystem of Results_151015_negative_control_0.25_iMM904_NADcorrected_1127_FTHFLm_YPD (tlawrence3/Tasmanian-Devil), a genome-scale metabolic model of Saccharomyces cerevisiae S288C: 5 reactions.
The model file names no subsystems; reactions are grouped by the subsystem or pathway that their identifiers have in BiGG, VMH, KEGG or MetaCyc, so a group may be only a fragment of its pathway.

1. CO2 nuclear transport via diffusion
   CO2 [nucleus] <=> CO2 [cytosol]

2. H2O transport  nuclear
   H2O [nucleus] <=> H2O [cytosol]

3. Bicarbonate nuclear transport via diffusion
   Bicarbonate [cytosol] <=> Bicarbonate [nucleus]

4. Aspartate nuclear transport via proton symport
   L_Aspartate [cytosol] + H [cytosol] <=> L_Aspartate [nucleus] + H [nucleus]

5. L aspartate nuclear transport via diffusion
   L_Aspartate [nucleus] <=> L_Aspartate [cytosol]

Subsystem: Transport, Nuclear